Tyrosine metabolism in Acinetobacter baumannii ACICU
Subsystem of AGORA2 Acinetobacter baumannii ACICU, a genome-scale metabolic model of Acinetobacter baumannii ACICU, version 2.01. It holds 9 reactions and 13 genes.

1. 5 carboxymethyl 2 hydroxymuconate delta isomerase (5CM2HMUDI), EC 5.3.3.10
   5-Carboxymethyl-2-hydroxymuconate ⇌ 5-Carboxy-2-oxohept-3-enedioate  (cytosol)
   Genes: ACICU_RS11475
   MetaNetX MNXR81415

2. Arogenate dehydrogenase (NAD+) (L_AROND), EC 1.3.1.43
   L-Arogenate + NAD+ ⇌ CO2 + NADH + L-tyrosine  (cytosol)
   Genes: 405416.6.2525_23_6.peg
   MetaNetX MNXR7251

3. Tyrosine Transaminase (TYRTA), EC 2.6.1.1, 2.6.1.5, 2.6.1.57, 2.6.1.9
   2-Oxoglutarate + L-tyrosine ⇌ 3-(4-hydroxyphenyl)pyruvate + L-glutamate  (cytosol)
   Genes: 405416.6.1531_21.peg or 405416.6.1545_21.peg or 405416.6.198_16.peg or 405416.6.2188_21.peg or 405416.6.2545_21.peg or 405416.6.3589_21.peg or 405416.6.3656_21.peg or 405416.6.733_20.peg
   KEGG R00734; MetaNetX MNXR105000

4. 4-Hydroxyphenylpyruvate:Oxygen Oxidoreductase (34HPPOR), EC 1.13.11.27
   3-(4-hydroxyphenyl)pyruvate + O2 → CO2 + homogentisate  (cytosol)
   Genes: ACICU_RS18100
   Rhea 16192; KEGG R02521; MetaNetX MNXR94843

5. indolepyruvate ferredoxin oxidoreductase (hydroxyphenylpyvurate) (IOR3), EC 1.2.7.8
   3-(4-hydroxyphenyl)pyruvate + CoA + Oxidized ferredoxin + H+ ⇌ CO2 + Reduced ferredoxin + 4-Hydroxyphenylacetyl-CoA  (cytosol)

6. phenylacetate-CoA ligase (hydroxyphenylacetate) (PACCOAL2r), EC 6.2.1.-
   4-hydroxyphenylacetate + ATP + CoA ⇌ AMP + 4-Hydroxyphenylacetyl-CoA + Diphosphate  (cytosol)

7. prephenate dehydrogenase (PPND), EC 1.3.1.12
   NAD+ + Prephenate → 3-(4-hydroxyphenyl)pyruvate + CO2 + NADH  (cytosol)
   Genes: 405416.6.2525_23_6.peg
   MetaNetX MNXR4402

8. PrephenateNADP+ oxidoreductase(decarboxylating) (PPND2), EC 1.3.1.13
   NADP+ + Prephenate → 3-(4-hydroxyphenyl)pyruvate + CO2 + NADPH  (cytosol)
   Genes: ACICU_RS12380
   MetaNetX MNXR4403

9. Tyramine:Oxygen Oxidoreductase (Deaminating) (Flavin-Containing) (Cytosol) (TYROXDAc), EC 1.4.3.21, 1.4.3.4, 1.4.9.2, 1.4.99.4
   H2O + O2 + Tyramine → (4-hydroxyphenyl)acetaldehyde + Hydrogen peroxide + Ammonium  (cytosol)
   Genes: ACICU_RS09875
   KEGG R02382; MetaNetX MNXR104996

Genes: ACICU_RS18100, ACICU_RS11475, 405416.6.2525_23_6.peg, ACICU_RS12380, ACICU_RS09875, 405416.6.1531_21.peg, 405416.6.1545_21.peg, 405416.6.198_16.peg, 405416.6.2188_21.peg, 405416.6.2545_21.peg, 405416.6.3589_21.peg, 405416.6.3656_21.peg, 405416.6.733_20.peg